One subsystem of iCTH736 (maranasgroup/iCTH669), a genome-scale metabolic model of an organism or community that the file does not name: 13 reactions and 18 genes.
The model file names no subsystems; reactions are grouped by the subsystem or pathway that their identifiers have in BiGG, VMH, KEGG or MetaCyc, so a group may be only a fragment of its pathway.

1. Adenylyl-sulfate kinase, EC 2.7.1.25
   APS_c + ATP_c → ADP_c + H plus c + 3 phosphoadenylylsulfate c  (cytosol)
   Genes: CLO1313_RS00635_CDS_1

2. 3-Mercaptolactate:NAD+ oxidoreductase irreversible, EC 1.1.1.27
   H plus c + Mercaptopyruvate_c + NADH_c → 3 Mercaptolactate c + NAD_c  (cytosol)
   Genes: CLO1313_RS05890_CDS_1 or CLO1313_RS09495_CDS_1

3. Phosphoadenylyl-sulfate reductase (thioredoxin), EC 1.8.4.8
   3 phosphoadenylylsulfate c + Reduced thioredoxin → H plus c + Adenosine 3 5 bisphosphate c + Sulfite_c + Oxidized thioredoxin  (cytosol)
   Genes: CLO1313_RS00625_CDS_1 or CLO1313_RS00630_CDS_1

4. 3',5'-bisphosphate nucleotidase, EC 2.7.1.25
   H2O_c + Adenosine 3 5 bisphosphate c → AMP_c + Phosphate_c  (cytosol)
   Genes: CLO1313_RS00635_CDS_1

5. Serine O-acetyltransferase, EC 2.3.1.30
   Acetyl CoA c + L Serine c → O Acetyl L serine c + CoA_c  (cytosol)
   Genes: CLO1313_RS13840_CDS_1

6. Cysteine synthase, EC 2.5.1.47, 2.5.1.65
   O Acetyl L serine c + H2S_c → Acetate_c + L Cysteine c  (cytosol)
   Genes: CLO1313_RS12835_CDS_1 or CLO1313_RS11805_CDS_1 or CLO1313_RS11850_CDS_1 or CLO1313_RS12845_CDS_1

7. Cysteine Desulfhydrase, EC 4.4.1.1, 4.4.1.8
   L Cysteine c + H2O_c → H2S_c + H plus c + NH3_c + Pyruvate_c  (cytosol)
   Genes: CLO1313_RS11800_CDS_1 or CLO1313_RS01965_CDS_1 or CLO1313_RS01970_CDS_1

8. Alanyl aminopeptidase (cys-gly), EC 3.4.11.1, 3.4.11.2, 3.4.11.23, 3.4.13.3
   Cys Gly c + H2O_c ⇌ L Cysteine c + Glycine_c  (cytosol)
   Genes: CLO1313_RS03625_CDS_1

9. O-acetyl-L-serine sulfhydrylase, EC 2.5.1.47, 2.5.1.48
   O Acetyl L serine c + H2S2O3_c → Acetate_c + H plus c + S sulfocysteine c  (cytosol)
   Genes: CLO1313_RS11800_CDS_1 or CLO1313_RS12835_CDS_1 or CLO1313_RS11850_CDS_1 or CLO1313_RS12845_CDS_1

10. Cysteine synthase Thiosulfate, EC 2.5.1.47, 2.5.1.49
   O Acetyl L serine c + Reduced thioredoxin + H2S2O3_c → Acetate_c + L Cysteine c + H plus c + Sulfite_c + Oxidized thioredoxin  (cytosol)
   Genes: CLO1313_RS12835_CDS_1 or CLO1313_RS11805_CDS_1 or CLO1313_RS12845_CDS_1 or CLO1313_RS11850_CDS_1

11. Cystathionine beta-lyase, cystine, EC 4.4.1.1, 4.4.1.8
   L Cystine c + H2O_c → NH3_c + Pyruvate_c + Thiocysteine_c  (cytosol)
   Genes: CLO1313_RS11800_CDS_1 or CLO1313_RS01965_CDS_1 or CLO1313_RS01970_CDS_1

12. Cysteine transaminase, EC 2.6.1.1
   L Glutamate c + Mercaptopyruvate_c → 2 Oxoglutarate c + L Cysteine c  (cytosol)
   Genes: CLO1313_RS07420_CDS_1 or CLO1313_RS09395_CDS_1 or CLO1313_RS01930_CDS_1 or CLO1313_RS08370_CDS_1

13. Aspartate aminotransferase, cysteate forming, EC 2.6.1.1
   L Cysteate c + 2 Oxoglutarate c ⇌ 3 Sulfopyruvate c + L Glutamate c  (cytosol)
   Genes: CLO1313_RS07420_CDS_1 or CLO1313_RS09395_CDS_1 or CLO1313_RS01930_CDS_1 or CLO1313_RS08370_CDS_1

Subsystem: Cysteine Metabolism